Cardiolipin Biosynthesis CL(12:0/13:0/i-18:0/22:0) (SMP0189866)

Organism: Homo sapiens
Category: Metabolite Pathway / Metabolic

Description
Cardiolipin (CL) is an important component of the inner mitochondrial membrane where it constitutes about 20% of the total lipid composition. It is essential for the optimal function of numerous enzymes that are involved in mitochondrial energy metabolism (Wikipedia). Cardiolipin biosynthesis occurs mainly in the mitochondria, but there also exists an alternative synthesis route for CDP-diacylglycerol that takes place in the endoplasmic reticulum. This second route may supplement this pathway. All membrane-localized enzymes are coloured dark green in the image. First, dihydroxyacetone phosphate (or glycerone phosphate) from glycolysis is used by the cytosolic enzyme glycerol-3-phosphate dehydrogenase [NAD(+)] to synthesize sn-glycerol 3-phosphate. Second, the mitochondrial outer membrane enzyme glycerol-3-phosphate acyltransferase esterifies an acyl-group to the sn-1 position of sn-glycerol 3-phosphate to form 1-acyl-sn-glycerol 3-phosphate (lysophosphatidic acid or LPA). Third, the enzyme 1-acyl-sn-glycerol-3-phosphate acyltransferase converts LPA into phosphatidic acid (PA or 1,2-diacyl-sn-glycerol 3-phosphate) by esterifying an acyl-group to the sn-2 position of the glycerol backbone. PA is then transferred to the inner mitochondrial membrane to continue cardiolipin synthesis. Fourth, magnesium-dependent phosphatidate cytidylyltransferase catalyzes the conversion of PA into CDP-diacylglycerol. Fifth, CDP-diacylglycerol--glycerol-3-phosphate 3-phosphatidyltransferase synthesizes phosphatidylglycerophosphate (PGP). Sixth, phosphatidylglycerophosphatase and protein-tyrosine phosphatase dephosphorylates PGP to form phosphatidylglycerol (PG). Last, cardiolipin synthase catalyzes the synthesis of cardiolipin by transferring a phosphatidyl group from a second CDP-diacylglycerol to PG. It requires a divalent metal cation cofactor.

References
PMID 16678169, PMID 21173190, PMID 22409430, PMID 18238778, PMID 16460752, PMID 24549054, PMID 7772607, PMID 14702039, PMID 17974005